# Streptomycin biosynthesis - Dehalobacter sp. DCA
KEGG pathway ded00521
Organism: Dehalobacter sp. DCA (Prokaryotes > Bacteria > Clostridia > Dehalobacter)
Derived from the reference map by orthology, which does not show that the pathway is active here.
Class: Metabolism > Biosynthesis of other secondary metabolites

Streptomycin is an aminocyclitol-aminoglycoside antibiotic produced by Streptomyces griseus. Streptomycin consists of aminocyclitol (streptidine), 6-deoxyhexose (streptose), and N-methyl-L-glucosamine moieties, which are formed by independent biosynthetic pathways. All of the moieties are derived from D-glucose. The streptidine moiety is synthesized via myo-inositol, which is then oxidized at C-1 and transaminated to give scyllo-inosamine. After phosphorylation, the compound is transamidinated by arginine. The same procedure is repeated at the C-3 position. The streptose moiety is made from D-glucose via a dTDP-glucose pathway. The exact biosynthetic route for the N-methyl-L-glucosamine moiety is unknown, though the biosynthetic gene cluster have been proposed.

dTDP-L-Rha biosynthesis, Glc-1P => dTDP-L-Rha (module M00793, partly present):
(1) D-Glucose 1-phosphate => dTDP-glucose. dTTP + D-Glucose 1-phosphate <=> Diphosphate + dTDP-glucose (R02328, EC 2.7.7.24). Catalysed by glucose-1-phosphate thymidylyltransferase: DHBDCA_p1580, DHBDCA_p1065.
(2) dTDP-glucose => dTDP-4-oxo-6-deoxy-D-glucose. dTDP-glucose <=> dTDP-4-oxo-6-deoxy-D-glucose + H2O (R06513, EC 4.2.1.46). Catalysed by dTDP-glucose 4,6-dehydratase: DHBDCA_p1579, DHBDCA_p1064.
(3) dTDP-4-oxo-6-deoxy-D-glucose => dTDP-4-dehydro-beta-L-rhamnose. Reaction R06514. No gene is listed for this step.
(4) dTDP-4-dehydro-beta-L-rhamnose => dTDP-L-rhamnose. Reaction R02777. No gene is listed for this step.

Further reactions:
  D-Glucose 1-phosphate <=> D-Glucose 6-phosphate (R08639, EC 5.4.2.2). Catalysed by phosphoglucomutase: DHBDCA_p2783; phosphomannomutase / phosphoglucomutase: DHBDCA_p1082.
  1D-myo-Inositol 3-phosphate => myo-Inositol. 1D-myo-Inositol 3-phosphate + H2O <=> myo-Inositol + Orthophosphate (R01187, EC 3.1.3.25). Catalysed by myo-inositol-1(or 4)-monophosphatase: DHBDCA_p1017.
